Pathway: Biosynthesis of secondary metabolites - Bacillus sonorensis (part 1 of 3)
KEGG pathway bson01110
Organism: Bacillus sonorensis (Prokaryotes > Bacteria > Bacilli > Bacillus)
Projected from a reference pathway through KEGG orthologs, so not all of it need apply to this organism.
Class: Pathway map

Valine/isoleucine biosynthesis, pyruvate => valine / 2-oxobutanoate => isoleucine (module M00019, complete in this genome)
1) Pyruvate <=> (S)-2-Acetolactate. (S)-2-Acetolactate + CO2 <=> 2 Pyruvate (R00226, EC 2.2.1.6). Catalysed by acetolactate synthase I/II/III large subunit: ilvB (S101395_00546), S101395_01528; acetolactate synthase I/III small subunit: ilvH (S101395_01529).
2) (S)-2-Acetolactate <=> 3-Hydroxy-3-methyl-2-oxobutanoic acid (R05071, EC 1.1.1.86). Catalysed by ketol-acid reductoisomerase: ilvC (S101395_01530).
3) 3-Hydroxy-3-methyl-2-oxobutanoic acid <=> (R)-2,3-Dihydroxy-3-methylbutanoate. (R)-2,3-Dihydroxy-3-methylbutanoate + NADP+ <=> 3-Hydroxy-3-methyl-2-oxobutanoic acid + NADPH + H+ (R04440, EC 1.1.1.86). Catalysed by ketol-acid reductoisomerase: ilvC.
Alternative to steps 2-3: (S)-2-Acetolactate => (R)-2,3-Dihydroxy-3-methylbutanoate. (R)-2,3-Dihydroxy-3-methylbutanoate + NADP+ <=> (S)-2-Acetolactate + NADPH + H+ (R04439, EC 1.1.1.86). Catalysed by ketol-acid reductoisomerase: ilvC.
4) (R)-2,3-Dihydroxy-3-methylbutanoate <=> 3-Methyl-2-oxobutanoic acid. (R)-2,3-Dihydroxy-3-methylbutanoate <=> 3-Methyl-2-oxobutanoic acid + H2O (R04441, EC 4.2.1.9). Catalysed by dihydroxy-acid dehydratase: ilvD (S101395_02282), S101395_03539.
5) 3-Methyl-2-oxobutanoic acid <=> L-Valine. L-Valine + 2-Oxoglutarate <=> 3-Methyl-2-oxobutanoic acid + L-Glutamate (R01214, EC 2.6.1.42). Catalysed by branched-chain amino acid aminotransferase: S101395_00305, S101395_01527.
6) New starting compound: 2-Oxobutanoate <=> (S)-2-Aceto-2-hydroxybutanoate. Pyruvate + 2-Oxobutanoate <=> (S)-2-Aceto-2-hydroxybutanoate + CO2 (R08648, EC 2.2.1.6). Catalysed by acetolactate synthase I/II/III large subunit: ilvB, S101395_01528; acetolactate synthase I/III small subunit: ilvH.
7) (S)-2-Aceto-2-hydroxybutanoate <=> (R)-3-Hydroxy-3-methyl-2-oxopentanoate (R05069, EC 1.1.1.86). Catalysed by ketol-acid reductoisomerase: ilvC.
8) (R)-3-Hydroxy-3-methyl-2-oxopentanoate <=> (R)-2,3-Dihydroxy-3-methylpentanoate. (R)-2,3-Dihydroxy-3-methylpentanoate + NADP+ <=> (R)-3-Hydroxy-3-methyl-2-oxopentanoate + NADPH + H+ (R05068, EC 1.1.1.86). Catalysed by ketol-acid reductoisomerase: ilvC.
9) (R)-2,3-Dihydroxy-3-methylpentanoate <=> (S)-3-Methyl-2-oxopentanoic acid. (R)-2,3-Dihydroxy-3-methylpentanoate <=> (S)-3-Methyl-2-oxopentanoic acid + H2O (R05070, EC 4.2.1.9). Catalysed by dihydroxy-acid dehydratase: ilvD, S101395_03539.
10) (S)-3-Methyl-2-oxopentanoic acid <=> L-Isoleucine. L-Isoleucine + 2-Oxoglutarate <=> (S)-3-Methyl-2-oxopentanoic acid + L-Glutamate (R02199, EC 2.6.1.42). Catalysed by branched-chain amino acid aminotransferase: S101395_00305, S101395_01527.

Histidine biosynthesis, PRPP => histidine (module M00026, complete in this genome)
1) 5-Phospho-alpha-D-ribose 1-diphosphate <=> 1-(5-Phospho-D-ribosyl)-ATP. 1-(5-Phospho-D-ribosyl)-ATP + Diphosphate <=> ATP + 5-Phospho-alpha-D-ribose 1-diphosphate (R01071, EC 2.4.2.17). Catalysed by ATP phosphoribosyltransferase: hisG (S101395_00666); ATP phosphoribosyltransferase regulatory subunit: S101395_00665.
2) 1-(5-Phospho-D-ribosyl)-ATP <=> Phosphoribosyl-AMP. 1-(5-Phospho-D-ribosyl)-ATP + H2O <=> Phosphoribosyl-AMP + Diphosphate (R04035, EC 3.6.1.31). Catalysed by phosphoribosyl-AMP cyclohydrolase / phosphoribosyl-ATP pyrophosphohydrolase: S101395_00672.
3) Phosphoribosyl-AMP <=> 5-(5-Phospho-D-ribosylaminoformimino)-1-(5-phosphoribosyl)-imidazole-4-carboxamide. Phosphoribosyl-AMP + H2O <=> 5-(5-Phospho-D-ribosylaminoformimino)-1-(5-phosphoribosyl)-imidazole-4-carboxamide (R04037, EC 3.5.4.19). Catalysed by phosphoribosyl-AMP cyclohydrolase / phosphoribosyl-ATP pyrophosphohydrolase: S101395_00672.
4) 5-(5-Phospho-D-ribosylaminoformimino)-1-(5-phosphoribosyl)-imidazole-4-carboxamide <=> N-(5'-Phospho-D-1'-ribulosylformimino)-5-amino-1-(5''-phospho-D-ribosyl)-4-imidazolecarboxamide (R04640, EC 5.3.1.16). Catalysed by phosphoribosylformimino-5-aminoimidazole carboxamide ribotide isomerase: hisA (S101395_00670).
5) N-(5'-Phospho-D-1'-ribulosylformimino)-5-amino-1-(5''-phospho-D-ribosyl)-4-imidazolecarboxamide <=> D-erythro-1-(Imidazol-4-yl)glycerol 3-phosphate. N-(5'-Phospho-D-1'-ribulosylformimino)-5-amino-1-(5''-phospho-D-ribosyl)-4-imidazolecarboxamide + L-Glutamine <=> D-erythro-1-(Imidazol-4-yl)glycerol 3-phosphate + 1-(5'-Phosphoribosyl)-5-amino-4-imidazolecarboxamide + L-Glutamate (R04558, EC 4.3.2.10). Catalysed by imidazole glycerol-phosphate synthase subunit HisF: hisF (S101395_00671); imidazole glycerol-phosphate synthase subunit HisH: hisH (S101395_00669).
6) D-erythro-1-(Imidazol-4-yl)glycerol 3-phosphate <=> 3-(Imidazol-4-yl)-2-oxopropyl phosphate. D-erythro-1-(Imidazol-4-yl)glycerol 3-phosphate <=> 3-(Imidazol-4-yl)-2-oxopropyl phosphate + H2O (R03457, EC 4.2.1.19). Catalysed by imidazoleglycerol-phosphate dehydratase: hisB (S101395_00668).
7) 3-(Imidazol-4-yl)-2-oxopropyl phosphate <=> L-Histidinol phosphate. L-Histidinol phosphate + 2-Oxoglutarate <=> 3-(Imidazol-4-yl)-2-oxopropyl phosphate + L-Glutamate (R03243, EC 2.6.1.9). Catalysed by histidinol-phosphate aminotransferase: hisC (S101395_02207).
8) L-Histidinol phosphate <=> L-Histidinol. L-Histidinol phosphate + H2O <=> L-Histidinol + Orthophosphate (R03013, EC 3.1.3.15). Catalysed by histidinol-phosphatase (PHP family): S101395_01398.
9) L-Histidinol <=> L-Histidinal. L-Histidinol + NAD+ <=> L-Histidinal + NADH + H+ (R03012, EC 1.1.1.23). Catalysed by histidinol dehydrogenase: hisD (S101395_00667).
10) L-Histidinal <=> L-Histidine. L-Histidinal + H2O + NAD+ <=> L-Histidine + NADH + H+ (R01163, EC 1.1.1.23). Catalysed by histidinol dehydrogenase: hisD.

Riboflavin biosynthesis, plants and bacteria, GTP => riboflavin/FMN/FAD (module M00125, complete in this genome)
1) GTP <=> 2,5-Diamino-6-(5-phospho-D-ribosylamino)pyrimidin-4(3H)-one. GTP + 4 H2O <=> Formate + 2,5-Diamino-6-(5-phospho-D-ribosylamino)pyrimidin-4(3H)-one + 2 Orthophosphate (R00425, EC 3.5.4.25). Catalysed by 3,4-dihydroxy 2-butanone 4-phosphate synthase / GTP cyclohydrolase II: S101395_02136.
2) 2,5-Diamino-6-(5-phospho-D-ribosylamino)pyrimidin-4(3H)-one <=> 5-Amino-6-(5'-phosphoribosylamino)uracil. 2,5-Diamino-6-(5-phospho-D-ribosylamino)pyrimidin-4(3H)-one + H2O <=> 5-Amino-6-(5'-phosphoribosylamino)uracil + Ammonia (R03459, EC 3.5.4.26). Catalysed by diaminohydroxyphosphoribosylaminopyrimidine deaminase / 5-amino-6-(5-phosphoribosylamino)uracil reductase: ribD (S101395_02134).
3) 5-Amino-6-(5'-phosphoribosylamino)uracil <=> 5-Amino-6-(5'-phospho-D-ribitylamino)uracil. 5-Amino-6-(5'-phospho-D-ribitylamino)uracil + NADP+ <=> 5-Amino-6-(5'-phosphoribosylamino)uracil + NADPH + H+ (R03458, EC 1.1.1.193). Catalysed by diaminohydroxyphosphoribosylaminopyrimidine deaminase / 5-amino-6-(5-phosphoribosylamino)uracil reductase: ribD.
4) 5-Amino-6-(5'-phospho-D-ribitylamino)uracil <=> 5-Amino-6-(1-D-ribitylamino)uracil. 5-Amino-6-(5'-phospho-D-ribitylamino)uracil + H2O <=> 5-Amino-6-(1-D-ribitylamino)uracil + Orthophosphate (R07280, EC 3.1.3.104). Catalysed by 5-amino-6-(5-phospho-D-ribitylamino)uracil phosphatase: S101395_00564, S101395_03640, S101395_04515.
5) New starting compound: D-Ribulose 5-phosphate <=> L-3,4-Dihydroxybutan-2-one 4-phosphate. D-Ribulose 5-phosphate <=> L-3,4-Dihydroxybutan-2-one 4-phosphate + Formate (R07281, EC 4.1.99.12). Catalysed by 3,4-dihydroxy 2-butanone 4-phosphate synthase / GTP cyclohydrolase II: S101395_02136.
6) 5-Amino-6-(1-D-ribitylamino)uracil + L-3,4-Dihydroxybutan-2-one 4-phosphate <=> 6,7-Dimethyl-8-(D-ribityl)lumazine. 5-Amino-6-(1-D-ribitylamino)uracil + L-3,4-Dihydroxybutan-2-one 4-phosphate <=> 6,7-Dimethyl-8-(D-ribityl)lumazine + 2 H2O + Orthophosphate (R04457, EC 2.5.1.78). Catalysed by 6,7-dimethyl-8-ribityllumazine synthase: ribH (S101395_02137).
7) 6,7-Dimethyl-8-(D-ribityl)lumazine <=> Riboflavin. 2 6,7-Dimethyl-8-(D-ribityl)lumazine <=> Riboflavin + 5-Amino-6-(1-D-ribitylamino)uracil (R00066, EC 2.5.1.9). Catalysed by riboflavin synthase: ribE (S101395_02135).
8) Riboflavin <=> FMN. ATP + Riboflavin <=> ADP + FMN (R00549, EC 2.7.1.26). Catalysed by riboflavin kinase / FMN adenylyltransferase: ribF (S101395_03060).
9) FMN <=> FAD. ATP + FMN <=> Diphosphate + FAD (R00161, EC 2.7.7.2). Catalysed by riboflavin kinase / FMN adenylyltransferase: ribF.

Menaquinone biosynthesis, chorismate (+ polyprenyl-PP) => menaquinol (module M00116, complete in this genome)
1) Chorismate <=> Isochorismate (R01717, EC 5.4.4.2). Catalysed by isochorismate synthase: entC (S101395_00488); menaquinone-specific isochorismate synthase: menF (S101395_01268).
2) Isochorismate <=> 2-Succinyl-5-enolpyruvyl-6-hydroxy-3-cyclohexene-1-carboxylate. Isochorismate + 2-Oxoglutarate <=> 2-Succinyl-5-enolpyruvyl-6-hydroxy-3-cyclohexene-1-carboxylate + CO2 (R08165, EC 2.2.1.9). Catalysed by 2-succinyl-5-enolpyruvyl-6-hydroxy-3-cyclohexene-1-carboxylate synthase: menD (S101395_01269).
3) 2-Succinyl-5-enolpyruvyl-6-hydroxy-3-cyclohexene-1-carboxylate <=> (1R,6R)-6-Hydroxy-2-succinylcyclohexa-2,4-diene-1-carboxylate. 2-Succinyl-5-enolpyruvyl-6-hydroxy-3-cyclohexene-1-carboxylate <=> (1R,6R)-6-Hydroxy-2-succinylcyclohexa-2,4-diene-1-carboxylate + Pyruvate (R08166, EC 4.2.99.20). Catalysed by 2-succinyl-6-hydroxy-2,4-cyclohexadiene-1-carboxylate synthase: menH (S101395_01270).
4) (1R,6R)-6-Hydroxy-2-succinylcyclohexa-2,4-diene-1-carboxylate <=> 2-Succinylbenzoate. 2-Succinylbenzoate + H2O <=> (1R,6R)-6-Hydroxy-2-succinylcyclohexa-2,4-diene-1-carboxylate (R04031, EC 4.2.1.113). Catalysed by o-succinylbenzoate synthase: menC (S101395_01273).
5) 2-Succinylbenzoate <=> 2-Succinylbenzoyl-CoA. ATP + 2-Succinylbenzoate + CoA <=> AMP + Diphosphate + 2-Succinylbenzoyl-CoA (R04030, EC 6.2.1.26). Catalysed by o-succinylbenzoate---CoA ligase: menE (S101395_01272).
6) 2-Succinylbenzoyl-CoA <=> 1,4-Dihydroxy-2-naphthoyl-CoA. 2-Succinylbenzoyl-CoA <=> 1,4-Dihydroxy-2-naphthoyl-CoA + H2O (R07263, EC 4.1.3.36). Catalysed by naphthoate synthase: menB (S101395_01271).
7) 1,4-Dihydroxy-2-naphthoyl-CoA <=> 1,4-Dihydroxy-2-naphthoate. 1,4-Dihydroxy-2-naphthoyl-CoA + H2O <=> 1,4-Dihydroxy-2-naphthoate + CoA (R07262, EC 3.1.2.28). Catalysed by 1,4-dihydroxy-2-naphthoyl-CoA hydrolase: menI (S101395_04073).
8) 1,4-Dihydroxy-2-naphthoate + all-trans-Polyprenyl diphosphate <=> Demethylmenaquinol. all-trans-Polyprenyl diphosphate + 1,4-Dihydroxy-2-naphthoate <=> Demethylmenaquinol + Diphosphate + CO2 (R10757, EC 2.5.1.74). Catalysed by 1,4-dihydroxy-2-naphthoate polyprenyltransferase: menA (S101395_01267).
9) Demethylmenaquinol <=> Menaquinol. Demethylmenaquinol + S-Adenosyl-L-methionine <=> Menaquinol + S-Adenosyl-L-homocysteine (R09736, EC 2.1.1.163). Catalysed by demethylmenaquinone methyltransferase / 2-methoxy-6-polyprenyl-1,4-benzoquinol methylase: S101395_02193.

C5 isoprenoid biosynthesis, non-mevalonate pathway (module M00096, complete in this genome)
1) D-Glyceraldehyde 3-phosphate + Pyruvate <=> 1-Deoxy-D-xylulose 5-phosphate. Pyruvate + D-Glyceraldehyde 3-phosphate <=> 1-Deoxy-D-xylulose 5-phosphate + CO2 (R05636, EC 2.2.1.7). Catalysed by 1-deoxy-D-xylulose-5-phosphate synthase: S101395_01999.
2) 1-Deoxy-D-xylulose 5-phosphate <=> 2-C-Methyl-D-erythritol 4-phosphate. 2-C-Methyl-D-erythritol 4-phosphate + NADP+ <=> 1-Deoxy-D-xylulose 5-phosphate + NADPH + H+ (R05688, EC 1.1.1.267). Catalysed by 1-deoxy-D-xylulose-5-phosphate reductoisomerase: S101395_03076.
3) 2-C-Methyl-D-erythritol 4-phosphate <=> 4-(Cytidine 5'-diphospho)-2-C-methyl-D-erythritol. 2-C-Methyl-D-erythritol 4-phosphate + CTP <=> 4-(Cytidine 5'-diphospho)-2-C-methyl-D-erythritol + Diphosphate (R05633, EC 2.7.7.60). Catalysed by 2-C-methyl-D-erythritol 4-phosphate cytidylyltransferase: ispD (S101395_00123).
4) 4-(Cytidine 5'-diphospho)-2-C-methyl-D-erythritol <=> 2-Phospho-4-(cytidine 5'-diphospho)-2-C-methyl-D-erythritol. 4-(Cytidine 5'-diphospho)-2-C-methyl-D-erythritol + ATP <=> 2-Phospho-4-(cytidine 5'-diphospho)-2-C-methyl-D-erythritol + ADP (R05634, EC 2.7.1.148). Catalysed by 4-diphosphocytidyl-2-C-methyl-D-erythritol kinase: ispE (S101395_00060).
5) 2-Phospho-4-(cytidine 5'-diphospho)-2-C-methyl-D-erythritol <=> 2-C-Methyl-D-erythritol 2,4-cyclodiphosphate. 2-Phospho-4-(cytidine 5'-diphospho)-2-C-methyl-D-erythritol <=> 2-C-Methyl-D-erythritol 2,4-cyclodiphosphate + CMP (R05637, EC 4.6.1.12). Catalysed by 2-C-methyl-D-erythritol 2,4-cyclodiphosphate synthase: ispF (S101395_00124).
6) 2-C-Methyl-D-erythritol 2,4-cyclodiphosphate <=> 1-Hydroxy-2-methyl-2-butenyl 4-diphosphate. 2-C-Methyl-D-erythritol 2,4-cyclodiphosphate + 2 Reduced ferredoxin <=> 1-Hydroxy-2-methyl-2-butenyl 4-diphosphate + H2O + 2 Oxidized ferredoxin (R08689, EC 1.17.7.1). Catalysed by (E)-4-hydroxy-3-methylbut-2-enyl-diphosphate synthase: gcpE (S101395_01841). Alternatively: 1-Hydroxy-2-methyl-2-butenyl 4-diphosphate + H2O + Oxidized flavodoxin <=> 2-C-Methyl-D-erythritol 2,4-cyclodiphosphate + Reduced flavodoxin (R10859, EC 1.17.7.3). Catalysed by (E)-4-hydroxy-3-methylbut-2-enyl-diphosphate synthase: gcpE.
7) 1-Hydroxy-2-methyl-2-butenyl 4-diphosphate <=> Isopentenyl diphosphate. 1-Hydroxy-2-methyl-2-butenyl 4-diphosphate + 2 Reduced ferredoxin + 2 H+ <=> Isopentenyl diphosphate + 2 Oxidized ferredoxin + H2O (R05884, EC 1.17.7.4). Catalysed by 4-hydroxy-3-methylbut-2-en-1-yl diphosphate reductase: ispH (S101395_01830).
8) Isopentenyl diphosphate <=> Dimethylallyl diphosphate (R01123, EC 5.3.3.2). Catalysed by isopentenyl-diphosphate Delta-isomerase: S101395_02180.

Siroheme biosynthesis, glutamyl-tRNA => siroheme (module M00846, complete in this genome)
1) L-Glutamyl-tRNA(Glu) <=> (S)-4-Amino-5-oxopentanoate. L-Glutamyl-tRNA(Glu) + NADPH + H+ <=> (S)-4-Amino-5-oxopentanoate + tRNA(Glu) + NADP+ (R04109, EC 1.2.1.70). Catalysed by glutamyl-tRNA reductase: hemA (S101395_01542).
2) (S)-4-Amino-5-oxopentanoate <=> 5-Aminolevulinate. 5-Aminolevulinate <=> (S)-4-Amino-5-oxopentanoate (R02272, EC 5.4.3.8). Catalysed by glutamate-1-semialdehyde 2,1-aminomutase: hemL (S101395_01095), S101395_01547.
3) 5-Aminolevulinate <=> Porphobilinogen. 2 5-Aminolevulinate <=> Porphobilinogen + 2 H2O (R00036, EC 4.2.1.24). Catalysed by porphobilinogen synthase: hemB (S101395_01546).
4) Porphobilinogen <=> Hydroxymethylbilane. 4 Porphobilinogen + H2O <=> Hydroxymethylbilane + 4 Ammonia (R00084, EC 2.5.1.61). Catalysed by hydroxymethylbilane synthase: hemC (S101395_01544).
5) Hydroxymethylbilane <=> Uroporphyrinogen III. Hydroxymethylbilane <=> Uroporphyrinogen III + H2O (R03165, EC 4.2.1.75). Catalysed by uroporphyrinogen-III synthase: hemD (S101395_01545), S101395_01651; uroporphyrinogen III methyltransferase / synthase: S101395_04530.
6) Uroporphyrinogen III <=> Precorrin 2. 2 S-Adenosyl-L-methionine + Uroporphyrinogen III <=> 2 S-Adenosyl-L-homocysteine + Precorrin 2 (R03194, EC 2.1.1.107). Catalysed by uroporphyrin-III C-methyltransferase: cobA (S101395_03171); uroporphyrinogen III methyltransferase / synthase: S101395_04530.
7) Precorrin 2 <=> Sirohydrochlorin. Precorrin 2 + NAD+ <=> Sirohydrochlorin + NADH + H+ (R03947, EC 1.3.1.76). Catalysed by precorrin-2 dehydrogenase: met8 (S101395_03169).
8) Sirohydrochlorin <=> Siroheme. Siroheme + 2 H+ <=> Fe2+ + Sirohydrochlorin (R02864, EC 4.99.1.4). Catalysed by sirohydrochlorin ferrochelatase: sirB (S101395_03170).

Shikimate pathway, phosphoenolpyruvate + erythrose-4P => chorismate (module M00022, complete in this genome)
1) Phosphoenolpyruvate + D-Erythrose 4-phosphate <=> 2-Dehydro-3-deoxy-D-arabino-heptonate 7-phosphate. Phosphoenolpyruvate + D-Erythrose 4-phosphate + H2O <=> 2-Dehydro-3-deoxy-D-arabino-heptonate 7-phosphate + Orthophosphate (R01826, EC 2.5.1.54). Catalysed by 3-deoxy-7-phosphoheptulonate synthase / chorismate mutase: aroG (S101395_01384).
2) 2-Dehydro-3-deoxy-D-arabino-heptonate 7-phosphate <=> 3-Dehydroquinate. 2-Dehydro-3-deoxy-D-arabino-heptonate 7-phosphate <=> 3-Dehydroquinate + Orthophosphate (R03083, EC 4.2.3.4). Catalysed by 3-dehydroquinate synthase: aroB (S101395_02198).
3) 3-Dehydroquinate <=> 3-Dehydroshikimate. 3-Dehydroquinate <=> 3-Dehydroshikimate + H2O (R03084, EC 4.2.1.10). Catalysed by 3-dehydroquinate dehydratase I: aroD (S101395_03899); 3-dehydroquinate dehydratase II: aroQ (S101395_01979).
4) 3-Dehydroshikimate <=> Shikimate. Shikimate + NADP+ <=> 3-Dehydroshikimate + NADPH + H+ (R02413, EC 1.1.1.25). Catalysed by shikimate dehydrogenase: aroE (S101395_01774).
5) Shikimate <=> Shikimate 3-phosphate. ATP + Shikimate <=> ADP + Shikimate 3-phosphate (R02412, EC 2.7.1.71). Catalysed by shikimate kinase: aro1 (S101395_04667).
6) Shikimate 3-phosphate <=> 5-O-(1-Carboxyvinyl)-3-phosphoshikimate. Phosphoenolpyruvate + Shikimate 3-phosphate <=> Orthophosphate + 5-O-(1-Carboxyvinyl)-3-phosphoshikimate (R03460, EC 2.5.1.19). Catalysed by 3-phosphoshikimate 1-carboxyvinyltransferase: aroA (S101395_02209).
7) 5-O-(1-Carboxyvinyl)-3-phosphoshikimate <=> Chorismate. 5-O-(1-Carboxyvinyl)-3-phosphoshikimate <=> Chorismate + Orthophosphate (R01714, EC 4.2.3.5). Catalysed by chorismate synthase: aroC (S101395_02197).

Glyoxylate cycle (module M00012, complete in this genome)
1) Acetyl-CoA + Oxaloacetate <=> Citrate. Citrate + CoA <=> Acetyl-CoA + H2O + Oxaloacetate (R00351, EC 2.3.3.1, 2.3.3.5). Catalysed by citrate synthase: gltA (S101395_00292), S101395_03822; 2-methylcitrate synthase: S101395_01436.
2) Citrate <=> cis-Aconitate. Citrate <=> cis-Aconitate + H2O (R01325, EC 4.2.1.3). Catalysed by aconitate hydratase A / 2-methylisocitrate dehydratase: acnA (S101395_02606).
3) cis-Aconitate <=> Isocitrate. Isocitrate <=> cis-Aconitate + H2O (R01900, EC 4.2.1.3). Catalysed by aconitate hydratase A / 2-methylisocitrate dehydratase: acnA.
4) Isocitrate <=> Glyoxylate. Isocitrate <=> Succinate + Glyoxylate (R00479, EC 4.1.3.1). Catalysed by isocitrate/methylisocitrate lyase: aceA (S101395_04916).
5) Acetyl-CoA + Glyoxylate <=> (S)-Malate. (S)-Malate + CoA <=> Acetyl-CoA + H2O + Glyoxylate (R00472, EC 2.3.3.9). Catalysed by malate synthase: aceB (S101395_04917).
6) (S)-Malate <=> Oxaloacetate. (S)-Malate + NAD+ <=> Oxaloacetate + NADH + H+ (R00342, EC 1.1.1.37). Catalysed by malate dehydrogenase: S101395_01438.

Threonine biosynthesis, aspartate => homoserine => threonine (module M00018, complete in this genome)
1) L-Aspartate <=> 4-Phospho-L-aspartate. ATP + L-Aspartate <=> ADP + 4-Phospho-L-aspartate (R00480, EC 2.7.2.4). Catalysed by aspartate kinase: lysC (S101395_01503), S101395_03051, S101395_04561.
2) 4-Phospho-L-aspartate <=> L-Aspartate 4-semialdehyde. L-Aspartate 4-semialdehyde + Orthophosphate + NADP+ <=> 4-Phospho-L-aspartate + NADPH + H+ (R02291, EC 1.2.1.11). Catalysed by aspartate-semialdehyde dehydrogenase: S101395_03052.
3) L-Aspartate 4-semialdehyde <=> L-Homoserine. L-Homoserine + NAD+ <=> L-Aspartate 4-semialdehyde + NADH + H+ (R01773, EC 1.1.1.3). Catalysed by homoserine dehydrogenase: S101395_04132. Alternatively: L-Homoserine + NADP+ <=> L-Aspartate 4-semialdehyde + NADPH + H+ (R01775, EC 1.1.1.3). Catalysed by homoserine dehydrogenase: S101395_04132.
4) L-Homoserine <=> O-Phospho-L-homoserine. ATP + L-Homoserine <=> ADP + O-Phospho-L-homoserine (R01771, EC 2.7.1.39). Catalysed by homoserine kinase: S101395_04130.
5) O-Phospho-L-homoserine <=> L-Threonine. O-Phospho-L-homoserine + H2O <=> L-Threonine + Orthophosphate (R01466, EC 4.2.3.1). Catalysed by threonine synthase: thrC (S101395_04131), S101395_04419.

Pantothenate biosynthesis, valine/L-aspartate => pantothenate (module M00119, complete in this genome)
1) L-Valine <=> 3-Methyl-2-oxobutanoic acid. Reaction R01214 (S101395_00305, S101395_01527), as in step 5 of module M00019.
2) 3-Methyl-2-oxobutanoic acid <=> 2-Dehydropantoate. 5,10-Methylenetetrahydrofolate + 3-Methyl-2-oxobutanoic acid + H2O <=> Tetrahydrofolate + 2-Dehydropantoate (R01226, EC 2.1.2.11). Catalysed by 3-methyl-2-oxobutanoate hydroxymethyltransferase: panB (S101395_02226).
3) 2-Dehydropantoate <=> (R)-Pantoate. (R)-Pantoate + NADP+ <=> 2-Dehydropantoate + NADPH + H+ (R02472, EC 1.1.1.169). Catalysed by 2-dehydropantoate 2-reductase: panE (S101395_03225).
4) New starting compound: L-Aspartate <=> beta-Alanine. L-Aspartate <=> beta-Alanine + CO2 (R00489, EC 4.1.1.11). Catalysed by aspartate 1-decarboxylase: panD (S101395_02228).
5) (R)-Pantoate + beta-Alanine <=> Pantothenate. ATP + (R)-Pantoate + beta-Alanine <=> AMP + Diphosphate + Pantothenate (R02473, EC 6.3.2.1). Catalysed by pantoate--beta-alanine ligase: panC (S101395_02227).

Leucine biosynthesis, 2-oxoisovalerate => 2-oxoisocaproate (module M00432, complete in this genome)
1) 3-Methyl-2-oxobutanoic acid + Acetyl-CoA <=> alpha-Isopropylmalate. alpha-Isopropylmalate + CoA <=> Acetyl-CoA + 3-Methyl-2-oxobutanoic acid + H2O (R01213, EC 2.3.3.13). Catalysed by 2-isopropylmalate synthase: leuA (S101395_01531).
2) alpha-Isopropylmalate <=> (2R,3S)-3-Isopropylmalate. alpha-Isopropylmalate <=> 2-Isopropylmaleate + H2O (R03968, EC 4.2.1.33). Catalysed by 3-isopropylmalate/(R)-2-methylmalate dehydratase large subunit: leuC (S101395_01533); 3-isopropylmalate/(R)-2-methylmalate dehydratase small subunit: leuD (S101395_01534). Then: (2R,3S)-3-Isopropylmalate <=> 2-Isopropylmaleate + H2O (R04001, EC 4.2.1.33). Catalysed by 3-isopropylmalate/(R)-2-methylmalate dehydratase large subunit: leuC; 3-isopropylmalate/(R)-2-methylmalate dehydratase small subunit: leuD.
3) (2R,3S)-3-Isopropylmalate => 4-Methyl-2-oxopentanoate. (2R,3S)-3-Isopropylmalate + NAD+ <=> (2S)-2-Isopropyl-3-oxosuccinate + NADH + H+ (R04426, EC 1.1.1.85). Catalysed by 3-isopropylmalate dehydrogenase: leuB (S101395_01532). Then: 4-Methyl-2-oxopentanoate + CO2 <=> (2S)-2-Isopropyl-3-oxosuccinate (R01652). Non-enzymatic.

C10-C20 isoprenoid biosynthesis, bacteria (module M00364, complete in this genome)
1) Dimethylallyl diphosphate + Isopentenyl diphosphate <=> Geranyl diphosphate. Dimethylallyl diphosphate + Isopentenyl diphosphate <=> Diphosphate + Geranyl diphosphate (R01658, EC 2.5.1.1). Catalysed by geranylgeranyl diphosphate synthase, type II: ggpS (S101395_01998).
2) Geranyl diphosphate + Isopentenyl diphosphate <=> trans,trans-Farnesyl diphosphate. Geranyl diphosphate + Isopentenyl diphosphate <=> Diphosphate + trans,trans-Farnesyl diphosphate (R02003, EC 2.5.1.10). Catalysed by geranylgeranyl diphosphate synthase, type II: ggpS.
3) trans,trans-Farnesyl diphosphate + Isopentenyl diphosphate <=> Geranylgeranyl diphosphate. trans,trans-Farnesyl diphosphate + Isopentenyl diphosphate <=> Diphosphate + Geranylgeranyl diphosphate (R02061, EC 2.5.1.29). Catalysed by geranylgeranyl diphosphate synthase, type II: ggpS.

Kanosamine biosynthesis, glucose-6P => kanosamine (module M00877, complete in this genome)
1) D-Glucose 6-phosphate <=> 3-Dehydro-D-glucose 6-phosphate. D-Glucose 6-phosphate + NAD+ <=> 3-Dehydro-D-glucose 6-phosphate + NADH + H+ (R10519, EC 1.1.1.361). Catalysed by glucose-6-phosphate 3-dehydrogenase: ntdC (S101395_00445), S101395_00446.
2) 3-Dehydro-D-glucose 6-phosphate <=> Kanosamine 6-phosphate. Kanosamine 6-phosphate + 2-Oxoglutarate <=> 3-Dehydro-D-glucose 6-phosphate + L-Glutamate (R10698, EC 2.6.1.104). Catalysed by 3-dehydro-glucose-6-phosphate---glutamate transaminase: ntdA (S101395_00443).
3) Kanosamine 6-phosphate <=> Kanosamine. Kanosamine 6-phosphate + H2O <=> Kanosamine + Orthophosphate (R10547, EC 3.1.3.92). Catalysed by kanosamine-6-phosphate phosphatase: ntdB (S101395_00444).

Cysteine biosynthesis, serine => cysteine (module M00021, complete in this genome)
1) L-Serine <=> O-Acetyl-L-serine. L-Serine + Acetyl-CoA <=> O-Acetyl-L-serine + CoA (R00586, EC 2.3.1.30). Catalysed by serine O-acetyltransferase: cysE (S101395_00126), S101395_03825.
2) O-Acetyl-L-serine + Hydrogen sulfide <=> L-Cysteine. O-Acetyl-L-serine + Hydrogen sulfide <=> L-Cysteine + Acetate (R00897, EC 2.5.1.47). Catalysed by cysteine synthase: cysK (S101395_00090), S101395_01363.

Heme biosynthesis, plants and bacteria, glutamate => heme (module M00121, partly present)
1) L-Glutamate <=> L-Glutamyl-tRNA(Glu). Reaction R05578. No gene is listed for this step.
2) L-Glutamyl-tRNA(Glu) <=> (S)-4-Amino-5-oxopentanoate. Reaction R04109 (hemA), as in step 1 of module M00846.
3) (S)-4-Amino-5-oxopentanoate <=> 5-Aminolevulinate. Reaction R02272 (hemL, S101395_01547), as in step 2 of module M00846.
4) 5-Aminolevulinate <=> Porphobilinogen. Reaction R00036 (hemB), as in step 3 of module M00846.
5) Porphobilinogen <=> Hydroxymethylbilane. Reaction R00084 (hemC), as in step 4 of module M00846.
6) Hydroxymethylbilane <=> Uroporphyrinogen III. Reaction R03165 (hemD, S101395_01651, S101395_04530), as in step 5 of module M00846.
7) Uroporphyrinogen III <=> Coproporphyrinogen III. Uroporphyrinogen III <=> Coproporphyrinogen III + 4 CO2 (R03197, EC 4.1.1.37). Catalysed by uroporphyrinogen decarboxylase: hemE (S101395_03742).
8) Coproporphyrinogen III <=> Protoporphyrinogen IX. Coproporphyrinogen III + 2 S-Adenosyl-L-methionine <=> Protoporphyrinogen IX + 2 CO2 + 2 L-Methionine + 2 5'-Deoxyadenosine (R06895, EC 1.3.98.3). Catalysed by oxygen-independent coproporphyrinogen III oxidase: hemN (S101395_01791), S101395_03773.
9) Protoporphyrinogen IX <=> Protoporphyrin. Protoporphyrinogen IX + 3 Oxygen <=> Protoporphyrin + 3 Hydrogen peroxide (R03222, EC 1.3.3.4). Catalysed by protoporphyrinogen/coproporphyrinogen III oxidase: ppoX (S101395_03740).
10) Protoporphyrin <=> Heme. Protoporphyrin + Fe2+ <=> Heme + 2 H+ (R00310, EC 4.98.1.1). Catalysed by protoporphyrin/coproporphyrin ferrochelatase: hemH (S101395_00273), S101395_03741.

Lysine biosynthesis, DAP aminotransferase pathway, aspartate => lysine (module M00527, partly present)
1) L-Aspartate <=> 4-Phospho-L-aspartate. Reaction R00480 (lysC, S101395_03051, S101395_04561), as in step 1 of module M00018.
2) 4-Phospho-L-aspartate <=> L-Aspartate 4-semialdehyde. Reaction R02291 (S101395_03052), as in step 2 of module M00018.
3) L-Aspartate 4-semialdehyde <=> (2S,4S)-4-Hydroxy-2,3,4,5-tetrahydrodipicolinate. L-Aspartate 4-semialdehyde + Pyruvate <=> (2S,4S)-4-Hydroxy-2,3,4,5-tetrahydrodipicolinate + H2O (R10147, EC 4.3.3.7). Catalysed by 4-hydroxy-tetrahydrodipicolinate synthase: dapA (S101395_03050).
4) (2S,4S)-4-Hydroxy-2,3,4,5-tetrahydrodipicolinate <=> 2,3,4,5-Tetrahydrodipicolinate. 2,3,4,5-Tetrahydrodipicolinate + NAD+ + H2O <=> (2S,4S)-4-Hydroxy-2,3,4,5-tetrahydrodipicolinate + NADH + H+ (R04198, EC 1.17.1.8). Catalysed by 4-hydroxy-tetrahydrodipicolinate reductase: dapB (S101395_02220). Alternatively: 2,3,4,5-Tetrahydrodipicolinate + NADP+ + H2O <=> (2S,4S)-4-Hydroxy-2,3,4,5-tetrahydrodipicolinate + NADPH + H+ (R04199, EC 1.17.1.8). Catalysed by 4-hydroxy-tetrahydrodipicolinate reductase: dapB.
5) 2,3,4,5-Tetrahydrodipicolinate <=> LL-2,6-Diaminoheptanedioate. Reaction R07613. No gene is listed for this step.
6) LL-2,6-Diaminoheptanedioate <=> meso-2,6-Diaminoheptanedioate (R02735, EC 5.1.1.7). Catalysed by diaminopimelate epimerase: dapF (S101395_04118).
7) meso-2,6-Diaminoheptanedioate <=> L-Lysine. meso-2,6-Diaminoheptanedioate <=> L-Lysine + CO2 (R00451, EC 4.1.1.20). Catalysed by diaminopimelate decarboxylase: lysA (S101395_02125).
